Path2Models BMID000000140398: Chloroalkane and chloroalkene degradation
Organism: Spirochaeta thermophila (strain ATCC 49972 / DSM 6192 / RI 19.B1)
4 reactions and 5 genes.
The model assigns no subsystems; reactions are grouped by the KEGG pathway of their KEGG reaction, so a group may be only a fragment of its pathway. Arrows are two-way because the pipeline did not curate directions.

1. Chloroacetic acid halidohydrolase, EC 3.8.1.10, 3.8.1.2, 3.8.1.3, 3.8.1.9
   H(+) + glycolate + Cl(-) <-> chloroacetate + H2O  (intracellular)
   Genes: STHERM_c21340
   KEGG R05287

2. reduced ferredoxin:acetylene oxidoreductase (ATP-hydrolysing), EC 1.18.6.1
   2 H(+) + reduced ferredoxin + H2O + ATP + acetylene <-> oxidized ferredoxin + ADP + phosphate + ethene  (intracellular)
   Genes: STHERM_c03490 or STHERM_c03500 or STHERM_c03530
   KEGG R05496

3. toluene dioxygenase, EC 1.14.12.11
   4 H(+) + 3 Cl(-) + glyoxylate + NAD(+) <-> H(+) + NADH(2-) + trichloroethene + H2O + dioxygen  (intracellular)
   Genes: STHERM_c05740
   KEGG R09151

4. toluene dioxygenase, EC 1.14.12.11
   5 H(+) + 2 formate + 3 Cl(-) + NAD(+) <-> H(+) + NADH(2-) + trichloroethene + 2 H2O + dioxygen  (intracellular)
   Genes: STHERM_c05740
   KEGG R09152

Genes: STHERM_c21340, STHERM_c03490, STHERM_c03500, STHERM_c03530, STHERM_c05740